guanosine ribonucleotides de novo biosynthesis in Bacteroides fragilis YCH46
Subsystem of Generated by homology with MetaCyc database (JunGeng/Microbiota-D3), a genome-scale metabolic model of Bacteroides fragilis YCH46. It holds 4 reactions and 6 genes.

1. IMP dehydrogenase;inosine-5'-monophosphate dehydrogenase;inosine 5'-monophosphate dehydrogenase, EC 1.1.1.205
   IMP + NAD+ + H2O <-> NADH + H+ + XMP  (system)
   Genes: YP_100813.1 or YP_101351.1
   Rhea 11711; KEGG R01130

2. GMP synthase;xanthosine-5'-phosphate:L-glutamine amido-ligase (AMP-forming), EC 6.3.5.2
   ATP + L-glutamine + H2O + XMP -> AMP + L-glutamate + GMP + diphosphate + 2 H+  (system)
   Genes: YP_098253.1
   Rhea 11681; KEGG R01231

3. GMP kinase;guanylate kinase, EC 2.7.4.8
   ATP + GMP <-> ADP + GDP  (system)
   Genes: YP_100984.1
   Rhea 20780; KEGG R00332

4. GDP kinase, EC 2.7.4.6
   ATP + GDP -> ADP + GTP  (system)
   Genes: YP_098404.1 or YP_101236.1
   Rhea 27687; KEGG R00330